1290.137 (emmamglass/ProbioticsAndWomensHealth): Reactions with no subsystem
Organism: Staphylococcus hominis
91 reactions and 113 genes.
Gene identifiers with a prefix, such as shom:EGX58_01470, appear to be sequence matches in KEGG and can belong to other species.

1. R05617_c (rxn31476_c)
   14 Farnesylfarnesylgeraniol + 37 1-4-Dihydroxy-2-naphthoate ⇌ 47 2dmmq7 + 27 CO2 + 14 PPi + 135 H+  (cytosol)
   Genes: shom:EGX58_01470

2. Pled (rxn26310_c), EC 2.7.7.65
   2 GTP ⇌ cdiGMP + 2 PPi + 2 H+  (cytosol)
   Genes: kst:KSMBR1_1896 or asoc:CB4_03438 or sua:Saut_1873 or rpl:H375_3810 or gba:J421_2715 or tjr:TherJR_1765 or nsa:Nitsa_1620 or niy:FQ775_20595

3. glutathione-disulfide reductase (rxn34789_c), EC 1.8.1.7
   NADH + H+ + Oxidized glutathione ⇌ NAD + 2 GSH  (cytosol)
   Genes: shom:EGX58_04965 or llm:llmg_2331

4. menaquinol:O2 oxidoreductase (H+-transporting) (rxn16334_c), EC 1.10.3.12
   O2 + 2 Menaquinol ⇌ 2 mql7 + 2 H2O  (cytosol)
   Genes: shom:EGX58_01405 or shom:EGX58_01390 or shom:EGX58_01400 or shom:EGX58_01395

5. Methanol Hydrogen Peroxide Oxidoreductase (rxn31397_c), EC 1.11.1.21, 1.11.1.6, 1.11.1.7
   H2O2 + Methanol → Formaldehyde + 2 H2O  (cytosol)
   Genes: rsa:RSal33209_0845 or shom:EGX58_04850 or hda:BB347_06100 or shom:EGX58_05115

6. Cyanoglycoside glucohydrolase (rxn32425_c), EC 3.2.1.21
   Cyanoglycoside + H2O ⇌ Cyanohydrin + D-Glucose  (cytosol)
   Genes: mfol:DXT68_14260

7. N-Acetylmuramoyl-Ala amidohydrolase (rxn02875_c), EC 3.5.1.28
   N-Acetylmuramoyl-Ala + H2O ⇌ N-Acetyl-D-muramoate + L-Alanine  (cytosol)
   Genes: dfg:B0537_14065 or bcx:BCA_2566 or cdj:BFC22_03470 or shom:EGX58_09870 or stc:str2006 or shom:EGX58_01515 or tpz:Tph_c18470 or sfq:C7J90_10750 or bcy:Bcer98_3449 or lmo:lmo2558

8. Protein biosynthesis (protein_rxn)
   0.05 L-Histidine + 0.5 L-Alanine + 0.25 L-Arginine + 0.5 L-Asparagine + 0.5 L-Aspartate + 0.05 L-Cysteine + 0.25 L-Glutamine + 0.5 L-Glutamate + 0.5 Glycine + 0.5 L-Isoleucine + 0.5 L-Leucine + 0.5 L-Lysine + 0.25 L-Methionine + 0.5 L-Phenylalanine + 0.25 L-Proline + 0.5 L-Serine + 0.5 L-Threonine + 0.05 L-Tryptophan + 0.25 L-Tyrosine + 0.5 L-Valine + H2O + 20 ATP → Protein biosynthesis + 20 ADP + 20 Phosphate  (cytosol)

9. Biomass Reaction (biomass_GmNeg)
   0.4 Protein biosynthesis + 0.15 RNA transcription + 0.05 DNA replication + 0.05 Lipid + 0.2 Cofactor Pool + 20 H2O + 20 ATP → Biomass + 20 ADP + 20 Phosphate  (cytosol)

10. 2-Propyn-1-al:NAD+ oxidoreductase (rxn32956_c), EC 1.2.1.3
   2-Propyn-1-al + H2O + NAD ⇌ Propynoate + NADH + 2 H+  (cytosol)
   Genes: shom:EGX58_06300 or shom:EGX58_08535 or shom:EGX58_08015

11. GDP-mannose:D-Glc-beta-(1->4)-Glc-alpha-1-diphospho-ditrans,octacis-undecaprenol 3-alpha-mannosyltransferase (rxn16581_c), EC 2.4.1.252
   D-Glc-beta-(1->4)-Glc-alpha-1-diphospho-ditrans,octacis-undecaprenol + GDP-mannose ⇌ D-Man-alpha-(1->3)-D-Glc-beta-(1->4)-D-Glc-alpha-1-diphospho-ditrans,octacis-undecaprenol + GDP  (cytosol)
   Genes: fes:HER31_17020

12. Fructokinase (rxn33497_c), EC 2.7.1.1, 2.7.1.4
   ATP + D-Fructose ⇌ ADP + H+ + D-fructose-6-phosphate  (cytosol)
   Genes: shom:EGX58_08405

13. Purine-Nucleoside:Phosphate Ribosyltransferase (rxn01684_c), EC 2.4.2.1
   Purine + Ribose 1-phosphate → Nebularine + Phosphate  (cytosol)
   Genes: shom:EGX58_07930

14. 1.3.1.10-RXN (rxn37889_c), EC 1.3.1.104, 1.3.1.39
   Acyl-[acyl-carrier protein] + NADP ⇌ trans-2,3-Dehydroacyl-[acyl-carrier protein] + NADPH + H+  (cytosol)
   Genes: shom:EGX58_01830

15. tRNA-guanine:queuine tRNA-ribosyltransferase (rxn06485_c), EC 2.4.2.29
   Base Q + tRNA guanine ⇌ tRNA queuine + Guanine  (cytosol)
   Genes: psf:PSE_3210 or shom:EGX58_09835

16. ATP:N-acetyl-D-glucosamine 1-phosphotransferase (rxn15882_c), EC 2.7.1.162
   N-Acetyl-beta-D-glucosamine + ATP ⇌ 2-acetamido-2-deoxy-1-O-phosphonato-alpha-D-glucopyranose + ADP + H+  (cytosol)
   Genes: metg:HT051_00430 or pmz:HMPREF0659_A5818

17. UDP-glucose:ditrans,octacis-undecaprenyl-phosphate glucose phosphotransferase (rxn16485_c), EC 2.7.8.31
   (2Z,6Z,10Z,14Z,18Z,22Z,26Z,30Z,34E,38E)-3,7,11,15,19,23,27,31,35,39,43-undecamethyltetratetraconta-2,6,10,14,18,22,26,30,34,38,42-undecaen-1-yl phosphate + UDP-glucose ⇌ alpha-D-Glucopyranosyl-diphospho-ditrans,octacis-undecaprenol + UMP  (cytosol)
   Genes: bfs:BF9343_2695

18. rxn03282 (rxn03282_c), EC 1.1.1.1
   5beta-Cholestane-3alpha,7alpha,26-triol + NAD ⇌ NADH + H+ + 3alpha,7alpha-Dihydroxy-5beta-cholestan-26-al  (cytosol)
   Genes: std:SPPN_10495 or reh:H16_B0517 or reh:H16_B1699 or efa:EF0111

19. 3alpha,7alpha-Dihydroxy-5beta-cholestan-26-al:NAD+ oxidoreductase (rxn33557_c), EC 1.2.1.3
   3alpha,7alpha-Dihydroxy-5beta-cholestan-26-al + H2O + NAD ⇌ 3alpha,7alpha-Dihydroxy-5beta-cholestanate + NADH + 2 H+  (cytosol)
   Genes: shom:EGX58_06300 or shom:EGX58_08535 or shom:EGX58_08015

20. Glycodeoxycholate amidohydrolase (rxn03094_c), EC 3.5.1.24
   Glycodeoxycholate + H2O ⇌ Deoxycholate + Glycine  (cytosol)
   Genes: cbb:CLD_2374

21. Taurodeoxycholate amidohydrolase (rxn03095_c), EC 3.5.1.24
   Taurodeoxycholate + H2O ⇌ Taurine + Deoxycholate  (cytosol)
   Genes: cbb:CLD_2374

22. (S)-2-Acetolactate pyruvate-lyase (carboxylating) (rxn34626_c), EC 2.2.1.6
   Pyruvate + 2-Hydroxyethyl-ThPP ⇌ (2S)-2-hydroxy-2-methyl-3-oxobutanoate + TPP  (cytosol)
   Genes: shom:EGX58_05960 or shom:EGX58_08345 or shom:EGX58_08340

23. (S)-2-Aceto-2-hydroxybutanoate pyruvate-lyase (carboxylating) (rxn31792_c), EC 2.2.1.6
   2-Oxobutyrate + 2-Hydroxyethyl-ThPP ⇌ 2-Aceto-2-hydroxybutanoate + TPP  (cytosol)
   Genes: shom:EGX58_05960 or shom:EGX58_08345 or shom:EGX58_08340

24. 2-Acetolactate pyruvate-lyase (carboxylating) (rxn33391_c), EC 2.2.1.6
   Pyruvate + 2-Hydroxyethyl-ThPP ⇌ TPP + ALCTT  (cytosol)
   Genes: shom:EGX58_05960 or shom:EGX58_08345 or shom:EGX58_08340

25. dTDPglucose 4-epimerase (rxn32605_c), EC 5.1.3.2
   dTDPglucose ⇌ dTDP-galactose  (cytosol)
   Genes: shom:EGX58_06110 or pvo:PVOR_19054 or shom:EGX58_05730

26. ATP:adenylylsulfate 3'-phosphotransferase (rxn03372_c), EC 2.7.1.25
   Adenylylselenate + ATP ⇌ 3'-Phosphoadenylylselenate + ADP + H+  (cytosol)
   Genes: gur:Gura_3828 or fer:FNB15_04195 or shom:EGX58_05845 or pmob:HG718_01310 or ali:AZOLI_0769

27. Monocarboxylic acid amide amidohydrolase (rxn06522_c), EC 3.5.1.4
   Monocarboxylic acid amide + H2O ⇌ NH3 + Carboxylic acid  (cytosol)
   Genes: lagg:B0E33_10030 or vei:Veis_0353

28. 3'(2'),5'-BISPHOSPHATE-NUCLEOTIDASE-RXN (rxn32810_c), EC 3.1.3.7
   Adenosine 3-5-bisphosphate + H2O → Phosphate + AMP  (cytosol)
   Genes: kst:KSMBR1_2007 or shom:EGX58_09565 or aae:aq_1630 or dal:Dalk_2742

29. Hydrogen Sulfide Nadp Oxidoreductase (rxn31408_c)
   3 H2O + NADP + H2S ⇌ NADPH + 5 H+ + Sulfite  (cytosol)
   Genes: shom:EGX58_05820 or shom:EGX58_05815

30. O3-Acetyl-L-serine acetate-lyase (adding hydrogen sulfide) (rxn33241_c), EC 2.5.1.47, 2.5.1.49
   H2S2O3 + O-Acetyl-L-serine + trdrd ⇌ Acetate + H+ + Sulfite + L-Cysteine + trdox  (cytosol)
   Genes: gfe:Gferi_06120 or whe:EFA59_01955 or sha:SH2497

31. acetate:[acyl-carrier-protein] ligase (AMP-forming) (rxn16317_c), EC 6.2.1.35
   ATP + Acetate + ACP ⇌ PPi + AMP + H+ + Acetyl-ACP  (cytosol)

32. O-Succinylhomoserine (Thiol)-Lyase (rxn32907_c), EC 2.5.1.48
   L-Cysteine + O-Succinyl-L-homoserine → Succinate + H+ + Cystathionine  (cytosol)
   Genes: shom:EGX58_04260

33. Farnesyl-Diphosphate:Farnesyl-Diphosphate Farnesyltransferase (4,4'-Diapophytoene Forming) (rxn11684_c), EC 2.5.1.96
   2 Farnesyldiphosphate → Dehydrosqualene + 2 PPi + 2 H+  (cytosol)
   Genes: shom:EGX58_06060

34. 2-dehydro-L-idonate:NADP+ 5-oxidoreductase (rxn15833_c), EC 1.1.1.274
   2-Dehydro-D-galactonate + NADP ⇌ 2,5-diketo-D-gluconate + NADPH + H+  (cytosol)
   Genes: gar:AOZ07_04790 or sdv:BN159_1881

35. CTP:tRNA cytidylyltransferase (rxn16221_c), EC 2.7.7.72
   tRNA with a 3' cytidine + CTP ⇌ tRNA with a 3' CC + PPi + H+  (cytosol)
   Genes: shom:EGX58_10650 or dax:FDQ92_01395

36. ATP:tRNA adenylyltransferase (rxn16223_c), EC 2.7.7.72
   tRNA with a 3' CC + ATP ⇌ tRNA with a 3' CCA end + PPi + H+  (cytosol)
   Genes: shom:EGX58_10650 or dax:FDQ92_01395

37. [enzyme]-S-sulfanylcysteine:tRNA-uridine sulfurtransferase(ATP-hydrolysing) (rxn14132_c), EC 2.8.1.4
   tRNA uridine + C15812 + ATP ⇌ tRNA containing s2U + C15811 + PPi + AMP  (cytosol)
   Genes: shom:EGX58_09920

38. Dihydrolipoyllysine-Residue (2-Methylpropanoyl)Transferase, Isovaleryl-Coa Forming (rxn35539_c), EC 2.3.1.168
   S-(3-Methylbutanoyl)-dihydrolipoamide + CoA ⇌ Isovaleryl-CoA + Dihydrolipoamide  (cytosol)
   Genes: shom:EGX58_10420

39. Dihydrolipoamide Dehydrogenase (rxn38078_c), EC 1.8.1.4
   Dihydrolipoamide + NAD ⇌ NADH + H+ + Lipoamide  (cytosol)
   Genes: shom:EGX58_05010 or shom:EGX58_01215 or shom:EGX58_10405

40. PYRUVATEDECARB-RXN (rxn38276_c), EC 1.2.4.1
   Lipoamide + Pyruvate + H+ → S-Acetyldihydrolipoamide + CO2  (cytosol)
   Genes: fpf:DCC35_08600 or ppd:Ppro_1027 or shom:EGX58_01225 or shom:EGX58_01230

41. 3-Methyl-2-Oxobutanoate:Lipoamide Oxidoreductase(Decarboxylating And Acceptor-2-Methylpropanoylating) (rxn30541_c), EC 1.2.4.4
   H+ + 3-Methyl-2-oxobutanoate + Lipoamide → CO2 + S-(2-Methylpropionyl)-dihydrolipoamide  (cytosol)
   Genes: sta:STHERM_c19760 or shom:EGX58_10415 or shom:EGX58_10410

42. 2-oxoisovalerate dehydrogenase, putative / 3-methyl-2-oxobutanoate dehydrogenase, putative / branched-chain alpha-keto acid dehydrogenase E1 alpha subunit, putative (rxn31250_c), EC 1.2.4.4
   2-Oxo-3-methylvalerate + H+ + Lipoamide ⇌ CO2 + S-(2-Methylbutanoyl)-dihydrolipoamide  (cytosol)
   Genes: sta:STHERM_c19760 or shom:EGX58_10415 or shom:EGX58_10410

43. Dihydrolipoyllysine-Residue (2-Methylpropanoyl)Transferase, 2-Methylbutanoyl-Coa Forming (rxn35537_c), EC 2.3.1.168
   S-(2-Methylbutanoyl)-dihydrolipoamide + CoA ⇌ 2-Methylbutyryl-CoA + Dihydrolipoamide  (cytosol)
   Genes: shom:EGX58_10420

44. 4-Carboxy-4-hydroxy-2-oxoadipate hydro-lyase (rxn03272_c), EC 4.2.1.80
   4-Carboxy-4-hydroxy-2-oxoadipate ⇌ 4-Carboxy-2-oxo-3-hexenedioate + H2O  (cytosol)
   Genes: ebw:BWG_0239 or shom:EGX58_04180

45. Protein N6 Octanoyl Lysine Sulfur Sulfurtransferase (rxn31528_c)
   2 S + Protein N6-(octanoyl)lysine + S-Adenosyl-L-methionine ⇌ L-Methionine + H+ + 5'-Deoxyadenosine + Protein N6-(lipoyl)lysine  (cytosol)
   Genes: shom:EGX58_02190

46. NADH:(quinone-acceptor) oxidoreductase (rxn06429_c), EC 1.6.5.2
   Vitamin K + NADH + H+ ⇌ Reduced Vitamin K + NAD  (cytosol)
   Genes: wfu:AXE80_05870

47. Malate Oxidase (rxn20161_c), EC 1.1.3.3
   O2 + L-Malate → H2O2 + Oxaloacetate  (cytosol)
   Genes: shom:EGX58_05915 or shom:EGX58_07030

48. Atp:L-Selenomethione S-Adenosyltransferase (rxn03264_c), EC 2.5.1.6
   H2O + ATP + Selenomethionine ⇌ Se-Adenosylselenomethionine + Phosphate + PPi + H+  (cytosol)
   Genes: shom:EGX58_09195

49. Acylphosphatase (rxn34191_c), EC 3.6.1.7
   H2O + 1,3-Bisphospho-D-glycerate → Phosphate + H+ + 3-Phosphoglycerate  (cytosol)
   Genes: shom:EGX58_10875

50. Glucose 6-Phosphate Dehydrogenase (G6P-A) (rxn35355_c), EC 1.1.1.49
   NADP + 6-O-phosphonato-alpha-D-glucopyranose ⇌ NADPH + H+ + 6-phospho-D-glucono-1-5-lactone  (cytosol)
   Genes: shom:EGX58_10455

51. (5-L-Glutamyl)-Peptide:Se-Methylselenocysteine 5-Glutamyltransferase (rxn06817_c), EC 2.3.2.2
   Se-Methylselenocysteine + (5-L-Glutamyl)-peptide ⇌ 5-L-Glutamyl-Se-methylselenocysteine + Peptide  (cytosol)
   Genes: shom:EGX58_06240

52. gamma-glutamyltranspeptidase family protein (rxn31675_c), EC 2.3.2.2
   Leukotriene C4 + H2O ⇌ LTD4 + 2-Aminoglutaric acid  (cytosol)
   Genes: shom:EGX58_06240

53. Gamma Glutamyl Beta Aminopropiononitrile Amidohydrolase (rxn31443_c)
   2-Aminoglutaric acid + H+ + L-3-Cyanoalanine → gamma-Glutamyl-3-aminopropiononitrile + H2O + CO2  (cytosol)
   Genes: shom:EGX58_06240

54. 4,4'-Diapophytoene:Fad Oxidoreductase (rxn16536_c), EC 1.3.8.2
   (4E,6E,8E,10E,12E,14E,16E,18E,20E)-2,6,10,15,19,23-hexamethyltetracosa-2,4,6,8,10,12,14,16,18,20,22-undecaene + 4 FADH2 → 4 FAD + Dehydrosqualene  (cytosol)
   Genes: shom:EGX58_06065

55. Aconitate Hydratase, Glyoxysome (rxn35518_c), EC 4.2.1.3
   Citrate ⇌ Isocitrate  (cytosol)
   Genes: shom:EGX58_11100

56. 2-oxoglutarate synthase (rxn31312_c), EC 1.2.7.3
   CO2 + H+ + Succinyl-CoA + Reducedferredoxin ⇌ CoA + 2-Oxoglutarate + Oxidizedferredoxin  (cytosol)
   Genes: shom:EGX58_00340 or shom:EGX58_00335

57. precorrin-6Y C5,15-methyltransferase (decarboxylating) (rxn04051_c), EC 2.1.1.132
   Cobalt-precorrin 6B + 2 S-Adenosyl-L-methionine ⇌ Cobalt-precorrin 8 + CO2 + 2 S-Adenosyl-homocysteine + H+  (cytosol)
   Genes: sula:BFU36_08865

58. acetyl-CoA:phosphinothricin N-acetyltransferase (rxn15875_c), EC 2.3.1.183
   L-2-Amino-4-(hydroxymethylphosphinyl)butanoate + Acetyl-CoA ⇌ N-Acetylphinothricin + CoA + H+  (cytosol)
   Genes: mmw:Mmwyl1_0493

59. 4-(phosphonooxy)threonine:NAD oxidoreductase (rxn11663_c), EC 1.1.1.262
   NAD + 4-(Phosphonooxy)-threonine → NADH + CO2 + 3-Amino-2-oxopropyl phosphate  (cytosol)
   Genes: rhj:HZY79_12550

60. CDP-Diacylglycerol pyrophostatase (n-C16:0) (rxn08202_c), EC 3.6.1.26
   CDP-1,2-dihexadecanoylglycerol + H2O ⇌ 1,2-dihexadecanoyl-sn-glycerol 3-phosphate + CMP + H+  (cytosol)

61. diacylglycerol kinase (n-C16:0) (rxn34879_c), EC 2.7.1.107
   ATP + 1,2-Diacyl-sn-glycerol dihexadecanoyl ⇌ ADP + 1,2-dihexadecanoyl-sn-glycerol 3-phosphate  (cytosol)

62. Phospholipase A1 (phosphatidate, n-C16:0) (periplasm) (rxn09126_c), EC 3.1.1.32
   H2O + 1,2-dihexadecanoyl-sn-glycerol 3-phosphate ⇌ 2-hexadecanoyl-sn-glycerol 3-phosphate + H+ + Palmitate  (cytosol)

63. Lysophospholipase L2 (2-acylglycerophosphotidate, n-C16:0) (rxn08820_c), EC 3.1.1.5
   H2O + 2-hexadecanoyl-sn-glycerol 3-phosphate ⇌ 2 H+ + Glycerol-3-phosphate + Palmitate  (cytosol)

64. glycerol-3-phosphate acyltransferase (C14:0) (rxn08547_c), EC 2.3.1.15
   Glycerol-3-phosphate + Myristoyl-ACP ⇌ 1-tetradecanoyl-sn-glycerol 3-phosphate + ACP  (cytosol)

65. 1-tetradecanoyl-sn-glycerol 3-phosphate O-acyltransferase (n-C14:0) (rxn08084_c), EC 2.3.1.51
   1-tetradecanoyl-sn-glycerol 3-phosphate + H+ + Myristoyl-ACP ⇌ 1,2-ditetradecanoyl-sn-glycerol 3-phosphate + ACP  (cytosol)

66. diacylglycerol kinase (n-C14:0) (rxn08295_c), EC 2.7.1.107
   1,2-Diacyl-sn-glycerol ditetradecanoyl + ATP ⇌ ADP + 1,2-ditetradecanoyl-sn-glycerol 3-phosphate  (cytosol)

67. CDP-diacylglycerol synthetase (n-C14:0) (rxn08307_c), EC 2.7.7.41
   CTP + 1,2-ditetradecanoyl-sn-glycerol 3-phosphate ⇌ PPi + H+ + CDP-1,2-ditetradecanoylglycerol  (cytosol)

68. Phosphatidylglycerol synthase (n-C14:0) (rxn09109_c), EC 2.7.8.5
   CDP-1,2-ditetradecanoylglycerol + Glycerol-3-phosphate ⇌ Phosphatidylglycerophosphate ditetradecanoyl + CMP  (cytosol)

69. Lipid composition (lipid_rxn)
   0.005 Phosphatidylglycerophosphate ditetradecanoyl + 0.005 Phosphatidylglycerophosphate dihexadecanoyl + 0.005 Phosphatidylglycerol dioctadecanoyl + 0.005 Diglucosyl-1,2 dipalmitoylglycerol + 0.005 Diglucosyl-1,2 dimyristoylglycerol + 0.005 Monoglucosyl-1,2 dipalmitoylglycerol + 0.005 Monoglucosyl-1,2 dimyristoylglycerol → Lipid  (cytosol)

70. Phosphatidylglycerol synthase (n-C16:0) (rxn09111_c), EC 2.7.8.5
   Glycerol-3-phosphate + CDP-1,2-dihexadecanoylglycerol ⇌ Phosphatidylglycerophosphate dihexadecanoyl + CMP  (cytosol)

71. Lysophospholipase L1 (2-acylglycerophosphotidate, n-C18:0) (periplasm) (rxn08801_c), EC 3.1.1.5
   H2O + 1-octadecanoyl-sn-glycerol 3-phosphate ⇌ H+ + Glycerol-3-phosphate + ocdca  (cytosol)

72. Phospholipase A2 (phosphatidate, n-C18:0) (periplasm) (rxn09149_c), EC 3.1.1.4
   1,2-dioctadecanoyl-sn-glycerol 3-phosphate + H2O ⇌ 1-octadecanoyl-sn-glycerol 3-phosphate + 2 H+ + ocdca  (cytosol)

73. Fatty acid oxidation (octadecanoate) (rxn10106_c)
   8 NADH + PPi + AMP + 9 Acetyl-CoA + 9 H+ + 8 FADH2 → ocdca + 8 H2O + ATP + 8 NAD + 9 CoA + 8 FAD  (cytosol)

74. Sodium Pump (rxn18910_c), EC 3.6.3.9, 7.2.2.l
   2 K+ [extracellular] + 3 Na+ [extracellular] + H2O [extracellular] + ATP [cytosol] ⇌ 2 K+ [cytosol] + 3 Na+ [cytosol] + ADP [cytosol] + Phosphate [cytosol] + H+ [cytosol]

75. palmitoyl-UDP-glucosyltransferase (monoglucosyl) (rxn10280_c)
   1,2-Diacyl-sn-glycerol dihexadecanoyl + UDP-glucose ⇌ Monoglucosyl-1,2 dipalmitoylglycerol + UDP  (cytosol)

76. palmitoyl-UDP-glucosyltransferase (diglucosyl) (rxn10271_c)
   UDP-glucose + Monoglucosyl-1,2 dipalmitoylglycerol ⇌ Diglucosyl-1,2 dipalmitoylglycerol + UDP  (cytosol)

77. Cofactor Pool (cofactor_rxn)
   0.005 Mn2+ + 0.005 Mg + 0.005 Ca2+ + 0.005 BIOT + 0.005 PAN + 0.005 Pyridoxol + 0.005 Folate + 0.005 Nicotinamide + 0.005 ABEE + 0.005 Riboflavin + 0.005 Thiamin + 0.005 Co2+ + 0.005 Na+ + 0.005 Fe2+ + 0.005 K+ + 0.005 Cl- + 0.005 Acetyl-CoA + 0.0005 CoA + 0.0005 FAD + 0.005 NAD + 0.005 NADH + 0.005 NADP + 0.005 NADPH + 0.005 ATP + 0.005 ADP + 0.5 Phosphate + 0.005 PPi + 0.005 GTP + 0.005 GDP → Cofactor Pool  (cytosol)

78. Methenyltetrahydrofolate cyclohydrolase (rxn34053_c), EC 3.5.4.9
   H2O + 5-Methyltetrahydrofolate → 4 H+ + 10-Formyltetrahydrofolate  (cytosol)

79. nitric oxide, NADPH2:oxygen oxidoreductase (rxn03991_c), EC 1.14.12.17
   NADPH + 2 O2 + 2 NO → NADP + H+ + 2 Nitrate  (cytosol)

80. Nitrite:(acceptor) oxidoreductase (rxn14173_c), EC 1.7.99.4
   2 Cytochrome c3+ + H2O + Nitrite ⇌ 2 Cytochrome c2+ + Nitrate + 3 H+  (cytosol)
   Genes: shom:EGX58_06745 or shom:EGX58_06750 or shom:EGX58_06760 or elp:P12B_c1661

81. Cytochrome C Oxidase (rxn33884_c), EC 1.7.2.1, 1.9.3.1
   O2 + 4 H+ + 4 Cytochrome c2+ ⇌ 2 H2O + 4 Cytochrome c3+  (cytosol)
   Genes: dex:HWD60_17585

82. DNA replication (dna_rxn)
   dATP + 0.5 dCTP + TTP + 0.5 dGTP + 4 ATP + H2O → DNA replication + 4 ADP + 4 Phosphate + PPi  (cytosol)

83. myristoyl-UDP-glucosyltransferase (monoglucosyl) (rxn10281_c)
   UDP-glucose + 1,2-Diacyl-sn-glycerol ditetradecanoyl ⇌ UDP + Monoglucosyl-1,2 dimyristoylglycerol  (cytosol)

84. myristoyl-UDP-glucosyltransferase (diglucosyl) (rxn10272_c)
   Monoglucosyl-1,2 dimyristoylglycerol + UDP-glucose ⇌ Diglucosyl-1,2 dimyristoylglycerol + UDP  (cytosol)

85. RNA transcription (rna_rxn)
   0.5 CTP + 0.5 UTP + 2 ATP + 0.5 GTP + H2O → RNA transcription + 2 ADP + 2 Phosphate + PPi  (cytosol)

86. rxn41598_c, EC 1.18.6.2
   40 H2O + 40 ATP + N2 + 12 Reduced-ferredoxins ⇌ 40 ADP + 40 Phosphate + 2 NH3 + 26 H+ + 3 H2 + 12 Oxidized-ferredoxins  (cytosol)

87. biotin carboxylase (rxn34708_c), EC 6.3.4.14
   Holo-[carboxylase] + ATP + H2CO3 ⇌ Carboxybiotin-carboxyl-carrier protein + ADP + Phosphate + H+  (cytosol)
   Genes: shom:EGX58_09995 or shom:EGX58_10365

88. Acetyl-Coa Carboxylase (Biotin-Dependent) (rxn34705_c), EC 6.4.1.2
   Acetyl-CoA + Carboxybiotin-carboxyl-carrier protein ⇌ Malonyl-CoA + Holo-[carboxylase]  (cytosol)
   Genes: shom:EGX58_09575 or shom:EGX58_09580

89. B-Ketoacyl Synthetase (Palmitate, N-C16:0) (rxn05291_c)
   14 NADPH + Acetyl-CoA + 20 H+ + 7 Malonyl-CoA → 6 H2O + 14 NADP + 8 CoA + 7 CO2 + Palmitate  (cytosol)

90. cardiolipin hydrolase (periplasm, n-C18:0) (rxn08224_c)
   cardiolipin tetraoctadecanoyl + H2O ⇌ Phosphatidylglycerol dioctadecanoyl + 1,2-dioctadecanoyl-sn-glycerol 3-phosphate  (cytosol)

91. cardiolipin synthase (periplasmic, n-C18:0) (rxn08231_c)
   2 Phosphatidylglycerol dioctadecanoyl ⇌ Glycerol + cardiolipin tetraoctadecanoyl  (cytosol)